Cardiolipin Biosynthesis CL(i-12:0/14:0/a-21:0/i-24:0) (SMP0310176)

Organism: Mus musculus
Category: Metabolite Pathway / Metabolic

Description
Cardiolipin (CL) is an important component of the inner mitochondrial membrane where it constitutes about 20% of the total lipid composition. It is essential for the optimal function of numerous enzymes that are involved in mitochondrial energy metabolism (Wikipedia). Cardiolipin biosynthesis occurs mainly in the mitochondria, but there also exists an alternative synthesis route for CDP-diacylglycerol that takes place in the endoplasmic reticulum. This second route may supplement this pathway. All membrane-localized enzymes are coloured dark green in the image. First, dihydroxyacetone phosphate (or glycerone phosphate) from glycolysis is used by the cytosolic enzyme glycerol-3-phosphate dehydrogenase [NAD(+)] to synthesize sn-glycerol 3-phosphate. Second, the mitochondrial outer membrane enzyme glycerol-3-phosphate acyltransferase esterifies an acyl-group to the sn-1 position of sn-glycerol 3-phosphate to form 1-acyl-sn-glycerol 3-phosphate (lysophosphatidic acid or LPA). Third, the enzyme 1-acyl-sn-glycerol-3-phosphate acyltransferase converts LPA into phosphatidic acid (PA or 1,2-diacyl-sn-glycerol 3-phosphate) by esterifying an acyl-group to the sn-2 position of the glycerol backbone. PA is then transferred to the inner mitochondrial membrane to continue cardiolipin synthesis. Fourth, magnesium-dependent phosphatidate cytidylyltransferase catalyzes the conversion of PA into CDP-diacylglycerol. Fifth, CDP-diacylglycerol--glycerol-3-phosphate 3-phosphatidyltransferase synthesizes phosphatidylglycerophosphate (PGP). Sixth, phosphatidylglycerophosphatase and protein-tyrosine phosphatase dephosphorylates PGP to form phosphatidylglycerol (PG). Last, cardiolipin synthase catalyzes the synthesis of cardiolipin by transferring a phosphatidyl group from a second CDP-diacylglycerol to PG. It requires a divalent metal cation cofactor.

Proteins
Glycerol-3-phosphate dehydrogenase [NAD(+)], cytoplasmic (Gpd1, P13707); Glycerol-3-phosphate dehydrogenase [NAD(+)], cytoplasmic (Gpd1, Q5DTS5); 1-Acyl-sn-glycerol-3-phosphate acyltransferase epsilon (Agpat5, Q9D1E8); 1-acyl-sn-glycerol-3-phosphate acyltransferase epsilon (Agpat5, Q8CGN6); Phosphatidate cytidylyltransferase 2 (Cds2, Q99L43); Phosphatidate cytidylyltransferase 2 (Cds2, Q6NSU1); CDP-diacylglycerol--glycerol-3-phosphate 3-phosphatidyltransferase, mitochondrial (Pgs1, Q8BHF7); CDP-diacylglycerol--glycerol-3-phosphate 3-phosphatidyltransferase, mitochondrial (Pgs1, Q8R4R7); Phosphatidylglycerophosphatase and protein-tyrosine phosphatase 1 (Ptpmt1, Q66GT5); Phosphatidylglycerophosphatase and protein-tyrosine phosphatase 1 (Ptpmt1, Q9D622); Glycerol-3-phosphate acyltransferase; Cardiolipin synthase

Genes in the diagram
Gpam, Crls1

Metabolites
CDP-DG(a-21:0/i-24:0); Coenzyme A; Cytidine monophosphate; Cytidine triphosphate; Dihydroxyacetone phosphate; Glycerol 3-phosphate; Hydrogen Ion; Isododecanoyl-CoA; LysoPA(i-12:0/0:0); NAD; NADH; PG(16:0/16:0); Phosphate; Pyrophosphate; Tetradecanoyl-CoA ; Water

Reactions among these elements
1. Dihydroxyacetone phosphate + NADH => Glycerol 3-phosphate + NAD; catalysed by Glycerol-3-phosphate dehydrogenase [NAD(+)], cytoplasmic (Gpd1)
2. Isododecanoyl-CoA + Glycerol 3-phosphate => Coenzyme A + LysoPA(i-12:0/0:0); catalysed by Glycerol-3-phosphate acyltransferase

References
PMID 3027100, PMID 3755721, PMID 3015943, PMID 1721057, PMID 16682971, PMID 16141072